One subsystem of Path2Models BMID000000141899, a genome-scale metabolic model of Clostridium sp. (strain SY8519): 1 reaction and 2 genes.
The model assigns no subsystems; reactions are grouped by the KEGG pathway of their KEGG reaction, so a group may be only a fragment of its pathway. Arrows are two-way because the pipeline did not curate directions.

reaction | equation | compartment | EC | gene rule | PMID
sedoheptulose-7-phosphate:D-glyceraldehyde-3-phosphate glycolaldehydetransferase | sedoheptulose 7-phosphate(2-) + 1-deoxy-1-imino-D-erythrose 4-phosphate ⇌ 3-amino-3-deoxy-D-fructose 6-phosphate + D-ribose 5-phosphate | intracellular | 2.2.1.-, 2.2.1.1 | CXIVA_09230 or CXIVA_09240 | -

Genes: CXIVA_09230, CXIVA_09240

Subsystem: Biosynthesis of ansamycins